Cardiolipin Biosynthesis CL(13:0/15:0/i-15:0/23:0) (SMP0304084)

Organism: Mus musculus
Category: Metabolite Pathway / Metabolic

Summary:
Cardiolipin (CL) is an important component of the inner mitochondrial membrane where it constitutes about 20% of the total lipid composition. It is essential for the optimal function of numerous enzymes that are involved in mitochondrial energy metabolism (Wikipedia). Cardiolipin biosynthesis occurs mainly in the mitochondria, but there also exists an alternative synthesis route for CDP-diacylglycerol that takes place in the endoplasmic reticulum. This second route may supplement this pathway. All membrane-localized enzymes are coloured dark green in the image. First, dihydroxyacetone phosphate (or glycerone phosphate) from glycolysis is used by the cytosolic enzyme glycerol-3-phosphate dehydrogenase [NAD(+)] to synthesize sn-glycerol 3-phosphate. Second, the mitochondrial outer membrane enzyme glycerol-3-phosphate acyltransferase esterifies an acyl-group to the sn-1 position of sn-glycerol 3-phosphate to form 1-acyl-sn-glycerol 3-phosphate (lysophosphatidic acid or LPA). Third, the enzyme 1-acyl-sn-glycerol-3-phosphate acyltransferase converts LPA into phosphatidic acid (PA or 1,2-diacyl-sn-glycerol 3-phosphate) by esterifying an acyl-group to the sn-2 position of the glycerol backbone. PA is then transferred to the inner mitochondrial membrane to continue cardiolipin synthesis. Fourth, magnesium-dependent phosphatidate cytidylyltransferase catalyzes the conversion of PA into CDP-diacylglycerol. Fifth, CDP-diacylglycerol--glycerol-3-phosphate 3-phosphatidyltransferase synthesizes phosphatidylglycerophosphate (PGP). Sixth, phosphatidylglycerophosphatase and protein-tyrosine phosphatase dephosphorylates PGP to form phosphatidylglycerol (PG). Last, cardiolipin synthase catalyzes the synthesis of cardiolipin by transferring a phosphatidyl group from a second CDP-diacylglycerol to PG. It requires a divalent metal cation cofactor.

References:
PMID 3027100, PMID 3755721, PMID 3015943, PMID 1721057, PMID 16682971, PMID 16141072